AGORA2 Staphylococcus aureus M0330: Thiamine metabolism
Organism: Staphylococcus aureus M0330
12 reactions and 9 genes.

reaction | equation | compartment | EC | gene rule | PMID
4-amino-5-hydroxymethyl-2-methylpyrimidine synthetase | 5-amino-1-(5-phospho-D-ribosyl)imidazole + H2O → 4-Amino-5-hydroxymethyl-2-methylpyrimidine + glycolaldehyde + 0.5 O2 + phosphate | cytosol | - | - | -
hydroxymethylpyrimidine kinase (ATP) | 4-Amino-5-hydroxymethyl-2-methylpyrimidine + ATP → 4-Amino-2-methyl-5-phosphomethylpyrimidine + ADP + H+ | cytosol | 2.7.1.49 | SYM_RS04220 | -
phosphomethylpyrimidine kinase | 4-Amino-2-methyl-5-phosphomethylpyrimidine + ATP → 2-Methyl-4-amino-5-hydroxymethylpyrimidine diphosphate + ADP | cytosol | 2.7.4.7 | 1157023.3.39_18.peg | -
thiamine-phosphate diphosphorylase | 2-Methyl-4-amino-5-hydroxymethylpyrimidine diphosphate + 4-Methyl-5-(2-phosphoethyl)-thiazole + H+ → Diphosphate + Thiamin monophosphate | cytosol | 2.5.1.3 | SYM_RS04210 | -
Thiamin Phosphatase | H2O + Thiamin monophosphate → phosphate + Thiamin | cytosol | 3.1.3.1, 3.1.3.100, 3.1.3.2 | - | -
Thiamin Pyrophosphokinase (Ec 2.7.6.2) | ATP + Thiamin → AMP + H+ + Thiamine diphosphate | cytosol | 2.7.6.2 | SYM_RS13075 | -
thiaminase | H2O + Thiamin → 4-Amino-5-hydroxymethyl-2-methylpyrimidine + 4-Methyl-5-(2-hydroxyethyl)-thiazole + H+ | cytosol | 3.5.99.2 | SYM_RS04225 | -
hydroxyethylthiazole kinase | 4-Methyl-5-(2-hydroxyethyl)-thiazole + ATP → 4-Methyl-5-(2-phosphoethyl)-thiazole + ADP + H+ | cytosol | 2.7.1.50 | SYM_RS04215 | -
Thiamine-phosphate diphosphorylase | 2-Methyl-4-amino-5-hydroxymethylpyrimidine diphosphate + 4-Methyl-5-[2-(phosphonooxy)ethyl]-1,3-thiazole-2-carboxylate + 2 H+ ⇌ CO2 + Diphosphate + Thiamin monophosphate | cytosol | - | 1157023.3.37_5.peg | -
4-amino-2-methyl-5-phosphomethylpyrimidine synthetase | 5-amino-1-(5-phospho-D-ribosyl)imidazole + H2O + NAD+ → 4-Amino-2-methyl-5-phosphomethylpyrimidine + 2 Formate + 3 H+ + NADH | cytosol | - | - | -
tRNA uracil 4-sulfurtransferase | Adenylyl-[ThiS protein] + S-sulfanylcysteine-[IscS protein] + NADPH ⇌ AMP + HS-[IscS protein] + NADP+ + Thiocarboxy-[ThiS protein] | cytosol | - | 1157023.3.2304_21.peg | -
thiazole phosphate synthesis | ATP + L-cysteine + 1-deoxy-D-xylulose 5-phosphate + L-tyrosine → 4-Hydroxy-benzyl alcohol + 4-Methyl-5-(2-phosphoethyl)-thiazole + L-alanine + AMP + CO2 + H2O + H+ + Diphosphate | cytosol | - | SYM_RS15045 and unknown genes | -

Genes: SYM_RS04215, SYM_RS04220, 1157023.3.39_18.peg, 1157023.3.2304_21.peg, SYM_RS15045, SYM_RS13075, SYM_RS04225, SYM_RS04210, 1157023.3.37_5.peg